1124 (emmaatlls/git_repository_emma): Anaplerotic Reactions
Organism: an organism or community that the file does not name
7 reactions and 8 genes.
The model file names no subsystems; reactions are grouped by the subsystem or pathway that their identifiers have in BiGG, VMH, KEGG or MetaCyc, so a group may be only a fragment of its pathway.

reaction | equation | compartment | EC | gene rule | PMID
Isocitrate lyase | Isocitrate -> Glyoxylate + Succinate | cytosol | 4.1.3.1 | NDLJNA_01530 | -
Malate synthase | Acetyl-CoA + Glyoxylate + H2O -> Coenzyme A + H+ + L-Malate | cytosol | 2.3.3.9 | NDLJNA_01531 | -
Malic enzyme (NADP) | L-Malate + Nicotinamide adenine dinucleotide phosphate -> CO2 + Nicotinamide adenine dinucleotide phosphate - reduced + Pyruvate | cytosol | 1.1.1.40 | NDLJNA_01622 | -
Inorganic diphosphatase | H2O + Diphosphate -> H+ + 2 Phosphate | cytosol | 3.6.1.1 | NDLJNA_01798 or NDLJNA_01855 or NDLJNA_03857 | -
Inorganic triphosphatase | H2O + Inorganic triphosphate -> H+ + Phosphate + Diphosphate | cytosol | 3.6.1.25 | NDLJNA_01855 or NDLJNA_03857 | -
Phosphoenolpyruvate carboxylase | CO2 + H2O + Phosphoenolpyruvate -> H+ + Oxaloacetate + Phosphate | cytosol | 4.1.1.31 | NDLJNA_04492 | -
Phosphoenolpyruvate carboxykinase | ATP + Oxaloacetate -> ADP + CO2 + Phosphoenolpyruvate | cytosol | 4.1.1.49 | NDLJNA_01920 | -